LOS core oligosaccharide biosynthesis in Bradyrhizobium diazoefficiens USDA 110
Subsystem of Bradyrhizobium japonicum USDA 110 SEED model (ModelSEED/ProjectNotebooks), a genome-scale metabolic model of Bradyrhizobium diazoefficiens USDA 110. It holds 4 reactions and 3 genes.

- ATP + D-Glycero-D-manno-heptose7-phosphate <=> ADP + D-Glycero-D-manno-heptose1-7-bisphosphate in the cytosol. D-glycero-D-manno-heptose 7-phosphate kinase (EC 2.7.-.-), encoded by peg.5927.
- H2O + D-Glycero-D-manno-heptose1-7-bisphosphate => Phosphate + H+ + D-Glycero-D-manno-heptose1-phosphate in the cytosol. D-glycero-D-manno-heptose 1,7-bisphosphate phosphatase (EC 3.1.-.-), encoded by peg.5988.
- ATP + D-Glycero-D-manno-heptose1-phosphate <=> PPi + ADP-D-glycero-D-manno-heptose in the cytosol. D-glycero-D-manno-hepose 1-phosphate adenyltransferase (EC 2.7.-.-), encoded by peg.5927.
- ADP-D-glycero-D-manno-heptose <=> ADP-L-glycero-D-manno-heptose in the cytosol. ADP-D-glycero-D-manno-heptose 6-epimerase (EC 5.1.3.20), encoded by peg.5928.

Genes: peg.5927, peg.5928, peg.5988